Cell Envelope Biosynthesis in an organism or community that the file does not name
Subsystem of lane821s003044_shovill (franciscozorrilla/soil_auxo), a genome-scale metabolic model of an organism or community that the file does not name. It holds 48 reactions and 38 genes.
The model file names no subsystems; reactions are grouped by the subsystem or pathway that their identifiers have in BiGG, VMH, KEGG or MetaCyc, so a group may be only a fragment of its pathway.

- (R)-3-Hydroxyoctanoyl-[acyl-carrier protein] => H2O + Trans-Oct-2-enoyl-[acyl-carrier protein] in the cytosol. 3-hydroxyacyl-[acyl-carrier-protein] dehydratase (n-C8:0) (EC 2.3.1.-, 2.3.1.85, 2.3.1.86, 4.2.1.58, 4.2.1.59, 4.2.1.61), encoded by contig00015_20 or contig00017_41.
- H+ + Nicotinamide adenine dinucleotide - reduced + Trans-Oct-2-enoyl-[acyl-carrier protein] => Nicotinamide adenine dinucleotide + Octanoyl-ACP (n-C8:0ACP) in the cytosol. Enoyl-[acyl-carrier-protein] reductase (NADH) (n-C8:0) (EC 2.3.1.-), encoded by contig00015_17 or contig00018_61 or contig00036_32.
- H2O + Octanoyl-ACP (n-C8:0ACP) => Acyl carrier protein + H+ + Octanoate (n-C8:0) in the cytosol. Fatty-acyl-ACP hydrolase (EC 3.1.2.21), no gene assigned.
- Acyl carrier protein + ATP + Tetradecenoate (n-C14:1) => AMP + Diphosphate + Cis-tetradec-7-enoyl-[acyl-carrier protein] (n-C14:1) in the cytosol. Acyl-[acyl-carrier-protein] synthetase  (n-C14:1) (EC 6.2.1.20), encoded by contig00025_26 or (contig00017_77 and contig00081_1).
- Acyl carrier protein + ATP + Hexadecenoate (n-C16:1) => AMP + Cis-hexadec-9-enoyl-[acyl-carrier protein] (n-C16:1) + Diphosphate in the cytosol. Acyl-[acyl-carrier-protein] synthetase  (n-C16:1), encoded by contig00025_26 or (contig00017_77 and contig00081_1).
- Acyl carrier protein + ATP + Dodecanoate (n-C12:0) => AMP + Dodecanoyl-ACP (n-C12:0ACP) + Diphosphate in the cytosol. Acyl-[acyl-carrier-protein] synthetase  (n-C12:0) (EC 6.2.1.), encoded by contig00025_26 or (contig00017_77 and contig00081_1).
- Acyl carrier protein + ATP + Octanoate (n-C8:0) => AMP + Octanoyl-ACP (n-C8:0ACP) + Diphosphate in the cytosol. Acyl-[acyl-carrier-protein] synthetase  (n-C8:0) (EC 6.2.1.), encoded by contig00025_26 or (contig00017_77 and contig00081_1).
- H+ + Nicotinamide adenine dinucleotide phosphate - reduced + Trans-Oct-2-enoyl-[acyl-carrier protein] => Nicotinamide adenine dinucleotide phosphate + Octanoyl-ACP (n-C8:0ACP) in the cytosol. Enoyl-[acyl-carrier-protein] reductase (NADPH) (n-C8:0) (EC 2.3.1.86), encoded by contig00015_17 or contig00018_61.
- 2 D-Alanine + ATP <=> ADP + D-Alanyl-D-alanine + H+ + Phosphate in the cytosol. D-alanine-D-alanine ligase (reversible) (EC 6.3.2.4), encoded by contig00003_116 or contig00008_111.
- D-Alanyl-D-alanine + ATP + UDP-N-acetylmuramoyl-L-alanyl-D-gamma-glutamyl-meso-2,6-diaminopimelate => ADP + H+ + Phosphate + UDP-N-acetylmuramoyl-L-alanyl-D-glutamyl-meso-2,6-diaminopimeloyl-D-alanyl-D-alanine in the cytosol. UDP-N-acetylmuramoyl-L-alanyl-D-glutamyl-meso-2,6-diaminopimeloyl-D-alanyl-D-alanine synthetase (EC 6.3.2.10), encoded by contig00008_104.
- Undecaprenyl phosphate + UDP-N-acetylmuramoyl-L-alanyl-D-glutamyl-meso-2,6-diaminopimeloyl-D-alanyl-D-alanine => Undecaprenyl-diphospho-N-acetylmuramoyl-L-alanyl-D-glutamyl-meso-2,6-diaminopimeloyl-D-alanyl-D-alanine + UMP in the cytosol. Phospho-N-acetylmuramoyl-pentapeptide-transferase (meso-2,6-diaminopimelate) (EC 2.7.8.13), encoded by contig00008_105.
- UDP-N-acetyl-D-glucosamine + Undecaprenyl-diphospho-N-acetylmuramoyl-L-alanyl-D-glutamyl-meso-2,6-diaminopimeloyl-D-alanyl-D-alanine => H+ + Undecaprenyl-diphospho-N-acetylmuramoyl-(N-acetylglucosamine)-L-ala-D-glu-meso-2,6-diaminopimeloyl-D-ala-D-ala + UDP in the cytosol. UDP-N-acetylglucosamine-N-acetylmuramyl-(pentapeptide)pyrophosphoryl-undecaprenol N-acetylglucosamine transferase (EC 2.4.1.227), no gene assigned.
- Ethanolamine => Acetaldehyde + Ammonium in the cytosol. Ethanolamine ammonia-lyase (EC 4.3.1.7), encoded by contig00004_232 or (contig00004_232 and contig00004_233).
- ATP [cytosol] + Coenzyme A [cytosol] + Decanoate (n-C10:0) [periplasm] + H+ [periplasm] => AMP [cytosol] + Decanoyl-CoA (n-C10:0CoA) [cytosol] + H+ [cytosol] + Diphosphate [cytosol]. Fatty-acid-CoA ligase (decanoate transport via vectoral Co-A coupling), encoded by contig00016_85 or contig00018_76 or contig00020_23 or contig00059_23.
- Decanoyl-CoA (n-C10:0CoA) + H2O => Coenzyme A + Decanoate (n-C10:0) + H+ in the cytosol. Fatty-acid-CoA thioesterase (decanoate) (EC 3.1.2.2), encoded by contig00077_4.
- ATP [cytosol] + Coenzyme A [cytosol] + Dodecanoate (n-C12:0) [periplasm] + H+ [periplasm] => AMP [cytosol] + Dodecanoyl-CoA (n-C12:0CoA) [cytosol] + H+ [cytosol] + Diphosphate [cytosol]. Fatty-acid-CoA ligase (dodecanoate transport via vectoral Co-A coupling), encoded by contig00016_85 or contig00018_76 or contig00020_23 or contig00059_23.
- Dodecanoyl-CoA (n-C12:0CoA) + H2O => Coenzyme A + Dodecanoate (n-C12:0) + H+ in the cytosol. Fatty-acid-CoA thioesterase (dodecanoate) (EC 3.1.2.2), encoded by contig00077_4.
- ATP [cytosol] + Coenzyme A [cytosol] + H+ [periplasm] + Tetradecanoate (n-C14:0) [periplasm] => AMP [cytosol] + H+ [cytosol] + Diphosphate [cytosol] + Tetradecanoyl-CoA (n-C14:0CoA) [cytosol]. Fatty-acid-CoA ligase (tetradecanoate transport via vectoral Co-A coupling), encoded by contig00016_85 or contig00018_76 or contig00020_23 or contig00059_23.
- H2O + Tetradecanoyl-CoA (n-C14:0CoA) => Coenzyme A + H+ + Tetradecanoate (n-C14:0) in the cytosol. Fatty-acid-CoA thioesterase (tetradecanoate) (EC 3.1.2.2), encoded by contig00016_7 or contig00077_4.
- ATP [cytosol] + Coenzyme A [cytosol] + H+ [periplasm] + Tetradecenoate (n-C14:1) [periplasm] => AMP [cytosol] + H+ [cytosol] + Diphosphate [cytosol] + Tetradecenoyl-CoA (n-C14:1CoA) [cytosol]. Fatty-acid-CoA ligase (tetradecenoate transport via vectoral Co-A coupling), encoded by contig00016_85 or contig00018_76 or contig00020_23 or contig00059_23.
- H2O + Tetradecenoyl-CoA (n-C14:1CoA) => Coenzyme A + H+ + Tetradecenoate (n-C14:1) in the cytosol. Fatty-acid-CoA thioesterase (tetradecenoate), encoded by contig00077_4.
- ATP [cytosol] + Coenzyme A [cytosol] + H+ [periplasm] + Hexadecanoate (n-C16:0) [periplasm] => AMP [cytosol] + H+ [cytosol] + Palmitoyl-CoA (n-C16:0CoA) [cytosol] + Diphosphate [cytosol]. Fatty-acid-CoA ligase (hexadecanoate transport via vectoral Co-A coupling), encoded by contig00016_85 or contig00018_76 or contig00020_23 or contig00059_23.
- H2O + Palmitoyl-CoA (n-C16:0CoA) => Coenzyme A + H+ + Hexadecanoate (n-C16:0) in the cytosol. Fatty-acid-CoA thioesterase (hexadecanoate) (EC 3.1.2.2, 3.1.2.22), encoded by contig00016_7 or contig00077_4.
- ATP [cytosol] + Coenzyme A [cytosol] + H+ [periplasm] + Hexadecenoate (n-C16:1) [periplasm] => AMP [cytosol] + H+ [cytosol] + Hexadecenoyl-CoA (n-C16:1CoA) [cytosol] + Diphosphate [cytosol]. Fatty-acid-CoA ligase (hexadecenoate transport via vectoral Co-A coupling), encoded by contig00016_85 or contig00018_76 or contig00020_23 or contig00059_23.
- H2O + Hexadecenoyl-CoA (n-C16:1CoA) => Coenzyme A + H+ + Hexadecenoate (n-C16:1) in the cytosol. Fatty-acid-CoA thioesterase (hexadecenoate), encoded by contig00016_7 or contig00077_4.
- ATP [cytosol] + Coenzyme A [cytosol] + H+ [periplasm] + Octadecanoate (n-C18:0) [periplasm] => AMP [cytosol] + H+ [cytosol] + Diphosphate [cytosol] + Stearoyl-CoA (n-C18:0CoA) [cytosol]. Fatty-acid-CoA ligase (octadecanoate transport via vectoral Co-A coupling), encoded by contig00016_85 or contig00018_76 or contig00020_23 or contig00059_23.
- H2O + Stearoyl-CoA (n-C18:0CoA) => Coenzyme A + H+ + Octadecanoate (n-C18:0) in the cytosol. Fatty-acid-CoA thioesterase (octadecanoate) (EC 3.1.2.2), encoded by contig00077_4.
- ATP [cytosol] + Coenzyme A [cytosol] + H+ [periplasm] + Octadecenoate (n-C18:1) [periplasm] => AMP [cytosol] + H+ [cytosol] + Octadecenoyl-CoA (n-C18:1CoA) [cytosol] + Diphosphate [cytosol]. Fatty-acid-CoA ligase (octadecenoate transport via vectoral Co-A coupling), encoded by contig00016_85 or contig00018_76 or contig00020_23 or contig00059_23.
- H2O + Octadecenoyl-CoA (n-C18:1CoA) => Coenzyme A + H+ + Octadecenoate (n-C18:1) in the cytosol. Fatty-acid-CoA thioesterase (octadecenoate), encoded by contig00077_4.
- ATP [cytosol] + Coenzyme A [cytosol] + H+ [periplasm] + Hexanoate (n-C6:0) [periplasm] => AMP [cytosol] + H+ [cytosol] + Hexanoyl-CoA (n-C6:0CoA) [cytosol] + Diphosphate [cytosol]. Fatty-acid-CoA ligase (hexanoate transport via vectoral Co-A coupling), encoded by contig00016_85 or contig00018_76 or contig00020_23 or contig00059_23.
- H2O + Hexanoyl-CoA (n-C6:0CoA) => Coenzyme A + H+ + Hexanoate (n-C6:0) in the cytosol. Fatty-acid-CoA thioesterase (hexanoate), encoded by contig00077_4.
- ATP [cytosol] + Coenzyme A [cytosol] + H+ [periplasm] + Octanoate (n-C8:0) [periplasm] => AMP [cytosol] + H+ [cytosol] + Octanoyl-CoA (n-C8:0CoA) [cytosol] + Diphosphate [cytosol]. Fatty-acid-CoA ligase (octanoate transport via vectoral Co-A coupling), encoded by contig00016_85 or contig00018_76 or contig00020_23 or contig00059_23.
- H2O + Octanoyl-CoA (n-C8:0CoA) => Coenzyme A + H+ + Octanoate (n-C8:0) in the cytosol. Fatty-acid-CoA thioesterase (octanoate), encoded by contig00077_4.
- Acetyl-CoA + D-Glucosamine 1-phosphate => N-Acetyl-D-glucosamine 1-phosphate + Coenzyme A + H+ in the cytosol. Glucosamine-1-phosphate N-acetyltransferase (EC 2.3.1.157, 2.3.1.4), encoded by contig00004_32 or contig00011_22.
- N-Acetyl-D-glucosamine 1-phosphate + H+ + UTP => Diphosphate + UDP-N-acetyl-D-glucosamine in the cytosol. UDP-N-acetylglucosamine diphosphorylase (EC 2.7.7.23), encoded by contig00004_32 or contig00011_22.
- Phosphoenolpyruvate + UDP-N-acetyl-D-glucosamine => Phosphate + UDP-N-acetyl-3-O-(1-carboxyvinyl)-D-glucosamine in the cytosol. UDP-N-acetylglucosamine 1-carboxyvinyltransferase (EC 2.5.1.7), encoded by contig00013_103 or contig00013_46.
- H+ + Nicotinamide adenine dinucleotide phosphate - reduced + UDP-N-acetyl-3-O-(1-carboxyvinyl)-D-glucosamine => Nicotinamide adenine dinucleotide phosphate + UDP-N-acetylmuramate in the cytosol. UDP-N-acetylenolpyruvoylglucosamine reductase (EC 1.3.1.98), encoded by contig00008_110.
- L-Alanine + ATP + UDP-N-acetylmuramate => ADP + H+ + Phosphate + UDP-N-acetylmuramoyl-L-alanine in the cytosol. UDP-N-acetylmuramoyl-L-alanine synthetase (EC 6.3.2.8), encoded by contig00008_109.
- ATP + D-Glutamate + UDP-N-acetylmuramoyl-L-alanine => ADP + H+ + Phosphate + UDP-N-acetylmuramoyl-L-alanyl-D-glutamate in the cytosol. UDP-N-acetylmuramoyl-L-alanyl-D-glutamate synthetase (EC 6.3.2.9), encoded by contig00008_106.
- Meso-2,6-Diaminoheptanedioate + ATP + UDP-N-acetylmuramoyl-L-alanyl-D-glutamate => ADP + H+ + Phosphate + UDP-N-acetylmuramoyl-L-alanyl-D-gamma-glutamyl-meso-2,6-diaminopimelate in the cytosol. UDP-N-acetylmuramoyl-L-alanyl-D-glutamyl-meso-2,6-diaminopimelate synthetase (EC 6.3.2.13), encoded by contig00008_103.
- D-Glucose 1-phosphate + H+ + UTP => Diphosphate + UDPglucose in the cytosol. UTP-glucose-1-phosphate uridylyltransferase (irreversible) (EC 2.7.7.64, 2.7.7.9), encoded by contig00001_211.
- D-Fructose 6-phosphate + L-Glutamine => D-Glucosamine 6-phosphate + L-Glutamate in the cytosol. Glutamine-fructose-6-phosphate transaminase (EC 2.6.1.16), encoded by contig00011_23 or contig00013_54.
- D-Glucosamine 1-phosphate <=> D-Glucosamine 6-phosphate in the cytosol. Phosphoglucosamine mutase (EC 5.4.2.10), encoded by contig00018_20.
- D-Glutamate <=> L-Glutamate in the cytosol. Glutamate racemase (EC 5.1.1.3), encoded by contig00023_53.
- H2O + 1D-myo-Inositol 1-phosphate => Myo-Inositol + Phosphate in the cytosol. Myo-inositol 1-phosphatase (EC 3.1.3.25), encoded by contig00003_260 or contig00057_13.
- H2O + Undecaprenyl diphosphate => H+ + Phosphate + Undecaprenyl phosphate in the cytosol. Undecaprenyl-diphosphatase, encoded by contig00005_33.
- GDP-D-mannose + H2O => GMP + 2 H+ + D-Mannose 1-phosphate in the cytosol. GDP-mannose phyrophosphatase (EC 3.6.1.-, 3.6.1.21), no gene assigned.
- GDP + H+ + D-Mannose 1-phosphate => GDP-D-mannose + Phosphate in the cytosol. Mannose-1-phosphate guanylyltransferase (GDP) (EC 2.7.7.22), encoded by contig00008_60 or contig00034_30.